One subsystem of DF (cumbof/muODE), a genome-scale metabolic model of an organism or community that the file does not name: 5 reactions and 2 genes.

- Glucose-1-phosphate <=> D-glucose-6-phosphate in the cytosol. alpha-D-Glucose 1-phosphate 1,6-phosphomutase (EC 5.4.2.2), encoded by CP102279_1_2653.
- Ribose 1-phosphate <=> ribose-5-phosphate in the cytosol. D-Ribose 1,5-phosphomutase (EC 5.4.2.7), encoded by CP102279_1_2653 or CP102279_1_91.
- alpha-D-Hexose 1-phosphate <=> alpha-D-Hexose 6-phosphate in the cytosol. alpha-D-Hexose 1-phosphate 1,6-phosphomutase (EC 5.4.2.2), encoded by CP102279_1_2653.
- Glucose-1-phosphate <=> beta-D-Glucose 6-phosphate in the cytosol. alpha-D-glucose 1,6-phosphomutase (EC 5.4.2.2), encoded by CP102279_1_2653.
- Ribose 1-phosphate <=> alpha-D-Ribose 5-phosphate in the cytosol. D-Ribose 1,5-phosphomutase (EC 5.4.2.7), encoded by CP102279_1_2653 or CP102279_1_91.

Subsystem: streptomycin biosynthesis